Model Exported from COBRA Toolbox (emilpaulitz/PCM): SLIME pseudo reaction (part 1 of 2)
Organism: an organism or community that the file does not name
210 reactions.

- [GP0401] PG(18:1(9Z)/16:0), prokaryotic [chloroplastMembrane] => FA 16:0 chain [chloroplast] + FA 18:1(9Z) chain [chloroplast] + PG backbone [chloroplast]. SLIME reaction, no gene assigned.
- FA 16:0 chain + FA 16:1(7Z) chain + FA 16:2(7Z,10Z) chain + FA 16:3(7Z,10Z,13Z) chain + FA 18:0 chain + FA 18:1(9Z) chain + FA 18:2(9Z,12Z) chain + FA 18:3(9Z,12Z,15Z) chain + Chlorophyll-a chain + Chlorophyll-b chain + Phytyl chain => Lipid chain in the chloroplast. SLIME reaction [lipid pseudoreaction - chain], no gene assigned.
- Lipid backbone + Lipid chain => Lipid in the chloroplast. SLIME reaction [merge], no gene assigned.
- CDP-DG C34 backbone + Chlorophyll backbone + DG backbone + DGDG backbone + fatty acid backbone + LPA backbone + MGDG backbone + MGMG backbone + PA backbone + PC backbone + PG backbone + PGP backbone + SQDG backbone + TG backbone => Lipid backbone in the chloroplast. SLIME reaction [lipid pseudoreaction - backbone], no gene assigned.
- [GP0401] PG(18:1(9Z)/16:1(3E)), prokaryotic [chloroplastMembrane] => FA 16:1(7Z) chain [chloroplast] + FA 18:1(9Z) chain [chloroplast] + PG backbone [chloroplast]. SLIME reaction, no gene assigned.
- [GP0401] PG(18:2(9Z,12Z)/16:1(3E)), prokaryotic [chloroplastMembrane] => FA 16:1(7Z) chain [chloroplast] + FA 18:2(9Z,12Z) chain [chloroplast] + PG backbone [chloroplast]. SLIME reaction, no gene assigned.
- [GP0401] PG(18:3(9Z,12Z,15Z)/16:1(3E)), prokaryotic [chloroplastMembrane] => FA 16:1(7Z) chain [chloroplast] + FA 18:3(9Z,12Z,15Z) chain [chloroplast] + PG backbone [chloroplast]. SLIME reaction, no gene assigned.
- [GP0501] PGP(18:1(9Z)/16:0), prokaryotic [chloroplastMembrane] => FA 16:0 chain [chloroplast] + FA 18:1(9Z) chain [chloroplast] + PGP backbone [chloroplast]. SLIME reaction, no gene assigned.
- [GL0501] SQDG(16:0/18:2(9Z,12Z)), eukaryotic [chloroplastMembrane] => FA 16:0 chain [chloroplast] + FA 18:2(9Z,12Z) chain [chloroplast] + SQDG backbone [chloroplast]. SLIME reaction, no gene assigned.
- [GL0501] SQDG(16:0/18:3(9Z,12Z,15Z)), eukaryotic [chloroplastMembrane] => FA 16:0 chain [chloroplast] + FA 18:3(9Z,12Z,15Z) chain [chloroplast] + SQDG backbone [chloroplast]. SLIME reaction, no gene assigned.
- [GL0501] SQDG(18:1(9Z)/16:0), prokaryotic [chloroplastMembrane] => FA 16:0 chain [chloroplast] + FA 18:1(9Z) chain [chloroplast] + SQDG backbone [chloroplast]. SLIME reaction, no gene assigned.
- [GL0501] SQDG(18:2(9Z,12Z)/16:0), prokaryotic [chloroplastMembrane] => FA 16:0 chain [chloroplast] + FA 18:2(9Z,12Z) chain [chloroplast] + SQDG backbone [chloroplast]. SLIME reaction, no gene assigned.
- [GL0501] SQDG(18:3(9Z,12Z,15Z)/16:0), prokaryotic [chloroplastMembrane] => FA 16:0 chain [chloroplast] + FA 18:3(9Z,12Z,15Z) chain [chloroplast] + SQDG backbone [chloroplast]. SLIME reaction, no gene assigned.
- [GL0301] TG(16:0/16:0/16:0) [plastoglobuli] => 3 FA 16:0 chain [chloroplast] + TG backbone [chloroplast]. SLIME reaction, no gene assigned.
- TG backbone + TG backbone + TG backbone + TG backbone => TG backbone in the chloroplast. SLIME reaction, no gene assigned.
- [GL0301] TG(16:0_16:0_16:1(7Z)) [plastoglobuli] => 2 FA 16:0 chain [chloroplast] + FA 16:1(7Z) chain [chloroplast] + TG backbone [chloroplast]. SLIME reaction, no gene assigned.
- [GL0301] TG(16:0_16:1(7Z)_16:1(7Z)) [plastoglobuli] => FA 16:0 chain [chloroplast] + 2 FA 16:1(7Z) chain [chloroplast] + TG backbone [chloroplast]. SLIME reaction, no gene assigned.
- [GL0301] TG(16:0/16:0/16:2(7Z,10Z)) [plastoglobuli] => 2 FA 16:0 chain [chloroplast] + FA 16:2(7Z,10Z) chain [chloroplast] + TG backbone [chloroplast]. SLIME reaction, no gene assigned.
- [GL0301] TG(16:0_16:1(7Z)_16:2(7Z,10Z)) [plastoglobuli] => FA 16:0 chain [chloroplast] + FA 16:1(7Z) chain [chloroplast] + FA 16:2(7Z,10Z) chain [chloroplast] + TG backbone [chloroplast]. SLIME reaction, no gene assigned.
- [GL0301] TG(16:1(7Z)/16:1(7Z)/16:1(7Z)) [plastoglobuli] => 3 FA 16:1(7Z) chain [chloroplast] + TG backbone [chloroplast]. SLIME reaction, no gene assigned.
- [GL0301] TG(16:0/16:0/16:3(7Z,10Z,13Z)) [plastoglobuli] => 2 FA 16:0 chain [chloroplast] + FA 16:3(7Z,10Z,13Z) chain [chloroplast] + TG backbone [chloroplast]. SLIME reaction, no gene assigned.
- [GL0301] TG(16:2(7Z,10Z)/16:2(7Z,10Z)/16:0) [plastoglobuli] => FA 16:0 chain [chloroplast] + 2 FA 16:2(7Z,10Z) chain [chloroplast] + TG backbone [chloroplast]. SLIME reaction, no gene assigned.
- [GL0301] TG(16:1(7Z)_16:1(7Z)_16:2(7Z,10Z)) [plastoglobuli] => 2 FA 16:1(7Z) chain [chloroplast] + FA 16:2(7Z,10Z) chain [chloroplast] + TG backbone [chloroplast]. SLIME reaction, no gene assigned.
- [GL0301] TG(16:1(7Z)/16:0/16:3(7Z,10Z,13Z)) [plastoglobuli] => FA 16:0 chain [chloroplast] + FA 16:1(7Z) chain [chloroplast] + FA 16:3(7Z,10Z,13Z) chain [chloroplast] + TG backbone [chloroplast]. SLIME reaction, no gene assigned.
- [GL0301] TG(16:2(7Z,10Z)/16:3(7Z,10Z,13Z)/16:0) [plastoglobuli] => FA 16:0 chain [chloroplast] + FA 16:2(7Z,10Z) chain [chloroplast] + FA 16:3(7Z,10Z,13Z) chain [chloroplast] + TG backbone [chloroplast]. SLIME reaction, no gene assigned.
- [GL0301] TG(16:1(7Z)_16:2(7Z,10Z)_16:2(7Z,10Z)) [plastoglobuli] => FA 16:1(7Z) chain [chloroplast] + 2 FA 16:2(7Z,10Z) chain [chloroplast] + TG backbone [chloroplast]. SLIME reaction, no gene assigned.
- [GL0301] TG(16:1(7Z)/16:1(7Z)/16:3(7Z,10Z,13Z)) [plastoglobuli] => 2 FA 16:1(7Z) chain [chloroplast] + FA 16:3(7Z,10Z,13Z) chain [chloroplast] + TG backbone [chloroplast]. SLIME reaction, no gene assigned.
- [GL0301] TG(16:1(7Z)_16:2(7Z,10Z)_16:3(7Z,10Z,13Z)) [plastoglobuli] => FA 16:1(7Z) chain [chloroplast] + FA 16:2(7Z,10Z) chain [chloroplast] + FA 16:3(7Z,10Z,13Z) chain [chloroplast] + TG backbone [chloroplast]. SLIME reaction, no gene assigned.
- [GL0301] TG(16:2(7Z,10Z)/16:2(7Z,10Z)/16:2(7Z,10Z)) [plastoglobuli] => 3 FA 16:2(7Z,10Z) chain [chloroplast] + TG backbone [chloroplast]. SLIME reaction, no gene assigned.
- [GL0301] TG(16:2(7Z,10Z)_16:2(7Z,10Z)_16:3(7Z,10Z,13Z)) [plastoglobuli] => 2 FA 16:2(7Z,10Z) chain [chloroplast] + FA 16:3(7Z,10Z,13Z) chain [chloroplast] + TG backbone [chloroplast]. SLIME reaction, no gene assigned.
- [GL0301] TG(16:2(7Z,10Z)/16:3(7Z,10Z,13Z)/16:3(7Z,10Z,13Z)) [plastoglobuli] => FA 16:2(7Z,10Z) chain [chloroplast] + 2 FA 16:3(7Z,10Z,13Z) chain [chloroplast] + TG backbone [chloroplast]. SLIME reaction, no gene assigned.
- [GL0301] TG(16:0/16:0/18:0) [plastoglobuli] => 2 FA 16:0 chain [chloroplast] + FA 18:0 chain [chloroplast] + TG backbone [chloroplast]. SLIME reaction, no gene assigned.
- [GL0301] TG(16:0_16:0_18:1(9Z)) [plastoglobuli] => 2 FA 16:0 chain [chloroplast] + FA 18:1(9Z) chain [chloroplast] + TG backbone [chloroplast]. SLIME reaction, no gene assigned.
- [GL0301] TG(16:1(7Z)/16:0/18:0) [plastoglobuli] => FA 16:0 chain [chloroplast] + FA 16:1(7Z) chain [chloroplast] + FA 18:0 chain [chloroplast] + TG backbone [chloroplast]. SLIME reaction, no gene assigned.
- [GL0301] TG(16:0_16:1(7Z)_18:1(9Z)) [plastoglobuli] => FA 16:0 chain [chloroplast] + FA 16:1(7Z) chain [chloroplast] + FA 18:1(9Z) chain [chloroplast] + TG backbone [chloroplast]. SLIME reaction, no gene assigned.
- [GL0301] TG(16:1(7Z)/16:1(7Z)/18:0) [plastoglobuli] => 2 FA 16:1(7Z) chain [chloroplast] + FA 18:0 chain [chloroplast] + TG backbone [chloroplast]. SLIME reaction, no gene assigned.
- [GL0301] TG(16:0/16:0/18:2(9Z,12Z)) [plastoglobuli] => 2 FA 16:0 chain [chloroplast] + FA 18:2(9Z,12Z) chain [chloroplast] + TG backbone [chloroplast]. SLIME reaction, no gene assigned.
- [GL0301] TG(16:0_16:0_18:3(9Z,12Z,15Z)) [plastoglobuli] => 2 FA 16:0 chain [chloroplast] + FA 18:3(9Z,12Z,15Z) chain [chloroplast] + TG backbone [chloroplast]. SLIME reaction, no gene assigned.
- [GL0301] TG(16:0_16:2(7Z,10Z)_18:1(9Z)) [plastoglobuli] => FA 16:0 chain [chloroplast] + FA 16:2(7Z,10Z) chain [chloroplast] + FA 18:1(9Z) chain [chloroplast] + TG backbone [chloroplast]. SLIME reaction, no gene assigned.
- [GL0301] TG(16:0_16:1(7Z)_18:2(9Z,12Z)) [plastoglobuli] => FA 16:0 chain [chloroplast] + FA 16:1(7Z) chain [chloroplast] + FA 18:2(9Z,12Z) chain [chloroplast] + TG backbone [chloroplast]. SLIME reaction, no gene assigned.
- [GL0301] TG(16:1(7Z)_16:1(7Z)_18:1(9Z)) [plastoglobuli] => 2 FA 16:1(7Z) chain [chloroplast] + FA 18:1(9Z) chain [chloroplast] + TG backbone [chloroplast]. SLIME reaction, no gene assigned.
- [GL0301] TG(16:1(7Z)/16:2(7Z,10Z)/18:0) [plastoglobuli] => FA 16:1(7Z) chain [chloroplast] + FA 16:2(7Z,10Z) chain [chloroplast] + FA 18:0 chain [chloroplast] + TG backbone [chloroplast]. SLIME reaction, no gene assigned.
- [GL0301] TG(18:2(9Z,12Z)/16:2(7Z,10Z)/16:0) [plastoglobuli] => FA 16:0 chain [chloroplast] + FA 16:2(7Z,10Z) chain [chloroplast] + FA 18:2(9Z,12Z) chain [chloroplast] + TG backbone [chloroplast]. SLIME reaction, no gene assigned.
- [GL0301] TG(16:0_16:1(7Z)_18:3(9Z,12Z,15Z)) [plastoglobuli] => FA 16:0 chain [chloroplast] + FA 16:1(7Z) chain [chloroplast] + FA 18:3(9Z,12Z,15Z) chain [chloroplast] + TG backbone [chloroplast]. SLIME reaction, no gene assigned.
- [GL0301] TG(16:1(7Z)_16:2(7Z,10Z)_18:1(9Z)) [plastoglobuli] => FA 16:1(7Z) chain [chloroplast] + FA 16:2(7Z,10Z) chain [chloroplast] + FA 18:1(9Z) chain [chloroplast] + TG backbone [chloroplast]. SLIME reaction, no gene assigned.
- [GL0301] TG(16:1(7Z)_16:1(7Z)_18:2(9Z,12Z)) [plastoglobuli] => 2 FA 16:1(7Z) chain [chloroplast] + FA 18:2(9Z,12Z) chain [chloroplast] + TG backbone [chloroplast]. SLIME reaction, no gene assigned.
- [GL0301] TG(18:1(9Z)/16:0/16:3(7Z,10Z,13Z)) [plastoglobuli] => FA 16:0 chain [chloroplast] + FA 16:3(7Z,10Z,13Z) chain [chloroplast] + FA 18:1(9Z) chain [chloroplast] + TG backbone [chloroplast]. SLIME reaction, no gene assigned.
- [GL0301] TG(16:2(7Z,10Z)/16:2(7Z,10Z)/18:0) [plastoglobuli] => 2 FA 16:2(7Z,10Z) chain [chloroplast] + FA 18:0 chain [chloroplast] + TG backbone [chloroplast]. SLIME reaction, no gene assigned.
- [GL0301] TG(18:2(9Z,12Z)/16:3(7Z,10Z,13Z)/16:0) [plastoglobuli] => FA 16:0 chain [chloroplast] + FA 16:3(7Z,10Z,13Z) chain [chloroplast] + FA 18:2(9Z,12Z) chain [chloroplast] + TG backbone [chloroplast]. SLIME reaction, no gene assigned.
- [GL0301] TG(16:0_16:2(7Z,10Z)_18:3(9Z,12Z,15Z)) [plastoglobuli] => FA 16:0 chain [chloroplast] + FA 16:2(7Z,10Z) chain [chloroplast] + FA 18:3(9Z,12Z,15Z) chain [chloroplast] + TG backbone [chloroplast]. SLIME reaction, no gene assigned.
- [GL0301] TG(16:1(7Z)_16:2(7Z,10Z)_18:2(9Z,12Z)) [plastoglobuli] => FA 16:1(7Z) chain [chloroplast] + FA 16:2(7Z,10Z) chain [chloroplast] + FA 18:2(9Z,12Z) chain [chloroplast] + TG backbone [chloroplast]. SLIME reaction, no gene assigned.
- [GL0301] TG(16:2(7Z,10Z)_16:2(7Z,10Z)_18:1(9Z)) [plastoglobuli] => 2 FA 16:2(7Z,10Z) chain [chloroplast] + FA 18:1(9Z) chain [chloroplast] + TG backbone [chloroplast]. SLIME reaction, no gene assigned.
- [GL0301] TG(18:1(9Z)/16:1(7Z)/16:3(7Z,10Z,13Z)) [plastoglobuli] => FA 16:1(7Z) chain [chloroplast] + FA 16:3(7Z,10Z,13Z) chain [chloroplast] + FA 18:1(9Z) chain [chloroplast] + TG backbone [chloroplast]. SLIME reaction, no gene assigned.
- [GL0301] TG(16:2(7Z,10Z)/16:3(7Z,10Z,13Z)/18:0) [plastoglobuli] => FA 16:2(7Z,10Z) chain [chloroplast] + FA 16:3(7Z,10Z,13Z) chain [chloroplast] + FA 18:0 chain [chloroplast] + TG backbone [chloroplast]. SLIME reaction, no gene assigned.
- [GL0301] TG(16:1(7Z)/16:1(7Z)/18:3(9Z,12Z,15Z)) [plastoglobuli] => 2 FA 16:1(7Z) chain [chloroplast] + FA 18:3(9Z,12Z,15Z) chain [chloroplast] + TG backbone [chloroplast]. SLIME reaction, no gene assigned.
- [GL0301] TG(16:0_16:3(7Z,10Z,13Z)_18:3(9Z,12Z,15Z)) [plastoglobuli] => FA 16:0 chain [chloroplast] + FA 16:3(7Z,10Z,13Z) chain [chloroplast] + FA 18:3(9Z,12Z,15Z) chain [chloroplast] + TG backbone [chloroplast]. SLIME reaction, no gene assigned.
- [GL0301] TG(16:1(7Z)_16:3(7Z,10Z,13Z)_18:2(9Z,12Z)) [plastoglobuli] => FA 16:1(7Z) chain [chloroplast] + FA 16:3(7Z,10Z,13Z) chain [chloroplast] + FA 18:2(9Z,12Z) chain [chloroplast] + TG backbone [chloroplast]. SLIME reaction, no gene assigned.
- [GL0301] TG(16:1(7Z)_16:2(7Z,10Z)_18:3(9Z,12Z,15Z)) [plastoglobuli] => FA 16:1(7Z) chain [chloroplast] + FA 16:2(7Z,10Z) chain [chloroplast] + FA 18:3(9Z,12Z,15Z) chain [chloroplast] + TG backbone [chloroplast]. SLIME reaction, no gene assigned.
- [GL0301] TG(16:2(7Z,10Z)_16:2(7Z,10Z)_18:2(9Z,12Z)) [plastoglobuli] => 2 FA 16:2(7Z,10Z) chain [chloroplast] + FA 18:2(9Z,12Z) chain [chloroplast] + TG backbone [chloroplast]. SLIME reaction, no gene assigned.
- [GL0301] TG(16:2(7Z,10Z)_16:3(7Z,10Z,13Z)_18:1(9Z)) [plastoglobuli] => FA 16:2(7Z,10Z) chain [chloroplast] + FA 16:3(7Z,10Z,13Z) chain [chloroplast] + FA 18:1(9Z) chain [chloroplast] + TG backbone [chloroplast]. SLIME reaction, no gene assigned.
- [GL0301] TG(18:3(9Z,12Z,15Z)/16:3(7Z,10Z,13Z)/16:1(7Z)) [plastoglobuli] => FA 16:1(7Z) chain [chloroplast] + FA 16:3(7Z,10Z,13Z) chain [chloroplast] + FA 18:3(9Z,12Z,15Z) chain [chloroplast] + TG backbone [chloroplast]. SLIME reaction, no gene assigned.
- [GL0301] TG(16:2(7Z,10Z)_16:3(7Z,10Z,13Z)_18:2(9Z,12Z)) [plastoglobuli] => FA 16:2(7Z,10Z) chain [chloroplast] + FA 16:3(7Z,10Z,13Z) chain [chloroplast] + FA 18:2(9Z,12Z) chain [chloroplast] + TG backbone [chloroplast]. SLIME reaction, no gene assigned.
- [GL0301] TG(16:2(7Z,10Z)_16:2(7Z,10Z)_18:3(9Z,12Z,15Z)) [plastoglobuli] => 2 FA 16:2(7Z,10Z) chain [chloroplast] + FA 18:3(9Z,12Z,15Z) chain [chloroplast] + TG backbone [chloroplast]. SLIME reaction, no gene assigned.
- [GL0301] TG(16:2(7Z,10Z)_16:3(7Z,10Z,13Z)_18:3(9Z,12Z,15Z)) [plastoglobuli] => FA 16:2(7Z,10Z) chain [chloroplast] + FA 16:3(7Z,10Z,13Z) chain [chloroplast] + FA 18:3(9Z,12Z,15Z) chain [chloroplast] + TG backbone [chloroplast]. SLIME reaction, no gene assigned.
- [GL0301] TG(18:2(9Z,12Z)/16:3(7Z,10Z,13Z)/16:3(7Z,10Z,13Z)) [plastoglobuli] => 2 FA 16:3(7Z,10Z,13Z) chain [chloroplast] + FA 18:2(9Z,12Z) chain [chloroplast] + TG backbone [chloroplast]. SLIME reaction, no gene assigned.
- [GL0301] TG(18:3(9Z,12Z,15Z)/16:3(7Z,10Z,13Z)/16:3(7Z,10Z,13Z)) [plastoglobuli] => 2 FA 16:3(7Z,10Z,13Z) chain [chloroplast] + FA 18:3(9Z,12Z,15Z) chain [chloroplast] + TG backbone [chloroplast]. SLIME reaction, no gene assigned.
- [GL0301] TG(18:1(9Z)/16:0/18:0) [plastoglobuli] => FA 16:0 chain [chloroplast] + FA 18:0 chain [chloroplast] + FA 18:1(9Z) chain [chloroplast] + TG backbone [chloroplast]. SLIME reaction, no gene assigned.
- [GL0301] TG(18:1(9Z)/16:1(7Z)/18:0) [plastoglobuli] => FA 16:1(7Z) chain [chloroplast] + FA 18:0 chain [chloroplast] + FA 18:1(9Z) chain [chloroplast] + TG backbone [chloroplast]. SLIME reaction, no gene assigned.
- [GL0301] TG(18:1(9Z)/16:0/18:1(9Z)) [plastoglobuli] => FA 16:0 chain [chloroplast] + 2 FA 18:1(9Z) chain [chloroplast] + TG backbone [chloroplast]. SLIME reaction, no gene assigned.
- [GL0301] TG(16:0_18:1(9Z)_18:2(9Z,12Z)) [plastoglobuli] => FA 16:0 chain [chloroplast] + FA 18:1(9Z) chain [chloroplast] + FA 18:2(9Z,12Z) chain [chloroplast] + TG backbone [chloroplast]. SLIME reaction, no gene assigned.
- [GL0301] TG(16:0/18:3(9Z,12Z,15Z)/18:0) [plastoglobuli] => FA 16:0 chain [chloroplast] + FA 18:0 chain [chloroplast] + FA 18:3(9Z,12Z,15Z) chain [chloroplast] + TG backbone [chloroplast]. SLIME reaction, no gene assigned.
- [GL0301] TG(18:1(9Z)/16:2(7Z,10Z)/18:0) [plastoglobuli] => FA 16:2(7Z,10Z) chain [chloroplast] + FA 18:0 chain [chloroplast] + FA 18:1(9Z) chain [chloroplast] + TG backbone [chloroplast]. SLIME reaction, no gene assigned.
- [GL0301] TG(18:2(9Z,12Z)/16:1(7Z)/18:0) [plastoglobuli] => FA 16:1(7Z) chain [chloroplast] + FA 18:0 chain [chloroplast] + FA 18:2(9Z,12Z) chain [chloroplast] + TG backbone [chloroplast]. SLIME reaction, no gene assigned.
- [GL0301] TG(18:1(9Z)/16:1(7Z)/18:1(9Z)) [plastoglobuli] => FA 16:1(7Z) chain [chloroplast] + 2 FA 18:1(9Z) chain [chloroplast] + TG backbone [chloroplast]. SLIME reaction, no gene assigned.
- [GL0301] TG(18:2(9Z,12Z)/18:2(9Z,12Z)/16:0) [plastoglobuli] => FA 16:0 chain [chloroplast] + 2 FA 18:2(9Z,12Z) chain [chloroplast] + TG backbone [chloroplast]. SLIME reaction, no gene assigned.
- [GL0301] TG(16:1(7Z)_18:1(9Z)_18:2(9Z,12Z)) [plastoglobuli] => FA 16:1(7Z) chain [chloroplast] + FA 18:1(9Z) chain [chloroplast] + FA 18:2(9Z,12Z) chain [chloroplast] + TG backbone [chloroplast]. SLIME reaction, no gene assigned.
- [GL0301] TG(18:2(9Z,12Z)/16:2(7Z,10Z)/18:0) [plastoglobuli] => FA 16:2(7Z,10Z) chain [chloroplast] + FA 18:0 chain [chloroplast] + FA 18:2(9Z,12Z) chain [chloroplast] + TG backbone [chloroplast]. SLIME reaction, no gene assigned.
- [GL0301] TG(16:0_18:1(9Z)_18:3(9Z,12Z,15Z)) [plastoglobuli] => FA 16:0 chain [chloroplast] + FA 18:1(9Z) chain [chloroplast] + FA 18:3(9Z,12Z,15Z) chain [chloroplast] + TG backbone [chloroplast]. SLIME reaction, no gene assigned.
- [GL0301] TG(18:1(9Z)/16:2(7Z,10Z)/18:1(9Z)) [plastoglobuli] => FA 16:2(7Z,10Z) chain [chloroplast] + 2 FA 18:1(9Z) chain [chloroplast] + TG backbone [chloroplast]. SLIME reaction, no gene assigned.
- [GL0301] TG(16:0_18:2(9Z,12Z)_18:3(9Z,12Z,15Z)) [plastoglobuli] => FA 16:0 chain [chloroplast] + FA 18:2(9Z,12Z) chain [chloroplast] + FA 18:3(9Z,12Z,15Z) chain [chloroplast] + TG backbone [chloroplast]. SLIME reaction, no gene assigned.
- [GL0301] TG(16:1(7Z)_18:2(9Z,12Z)_18:2(9Z,12Z)) [plastoglobuli] => FA 16:1(7Z) chain [chloroplast] + 2 FA 18:2(9Z,12Z) chain [chloroplast] + TG backbone [chloroplast]. SLIME reaction, no gene assigned.
- [GL0301] TG(16:2(7Z,10Z)_18:1(9Z)_18:2(9Z,12Z)) [plastoglobuli] => FA 16:2(7Z,10Z) chain [chloroplast] + FA 18:1(9Z) chain [chloroplast] + FA 18:2(9Z,12Z) chain [chloroplast] + TG backbone [chloroplast]. SLIME reaction, no gene assigned.
- [GL0301] TG(18:2(9Z,12Z)/16:3(7Z,10Z,13Z)/18:0) [plastoglobuli] => FA 16:3(7Z,10Z,13Z) chain [chloroplast] + FA 18:0 chain [chloroplast] + FA 18:2(9Z,12Z) chain [chloroplast] + TG backbone [chloroplast]. SLIME reaction, no gene assigned.
- [GL0301] TG(18:3(9Z,12Z,15Z)/16:2(7Z,10Z)/18:0) [plastoglobuli] => FA 16:2(7Z,10Z) chain [chloroplast] + FA 18:0 chain [chloroplast] + FA 18:3(9Z,12Z,15Z) chain [chloroplast] + TG backbone [chloroplast]. SLIME reaction, no gene assigned.
- [GL0301] TG(18:1(9Z)/16:1(7Z)/18:3(9Z,12Z,15Z)) [plastoglobuli] => FA 16:1(7Z) chain [chloroplast] + FA 18:1(9Z) chain [chloroplast] + FA 18:3(9Z,12Z,15Z) chain [chloroplast] + TG backbone [chloroplast]. SLIME reaction, no gene assigned.
- [GL0301] TG(16:0_18:3(9Z,12Z,15Z)_18:3(9Z,12Z,15Z)) [plastoglobuli] => FA 16:0 chain [chloroplast] + 2 FA 18:3(9Z,12Z,15Z) chain [chloroplast] + TG backbone [chloroplast]. SLIME reaction, no gene assigned.
- [GL0301] TG(16:1(7Z)_18:2(9Z,12Z)_18:3(9Z,12Z,15Z)) [plastoglobuli] => FA 16:1(7Z) chain [chloroplast] + FA 18:2(9Z,12Z) chain [chloroplast] + FA 18:3(9Z,12Z,15Z) chain [chloroplast] + TG backbone [chloroplast]. SLIME reaction, no gene assigned.
- [GL0301] TG(16:2(7Z,10Z)_18:2(9Z,12Z)_18:2(9Z,12Z)) [plastoglobuli] => FA 16:2(7Z,10Z) chain [chloroplast] + 2 FA 18:2(9Z,12Z) chain [chloroplast] + TG backbone [chloroplast]. SLIME reaction, no gene assigned.
- [GL0301] TG(16:3(7Z,10Z,13Z)_18:1(9Z)_18:2(9Z,12Z)) [plastoglobuli] => FA 16:3(7Z,10Z,13Z) chain [chloroplast] + FA 18:1(9Z) chain [chloroplast] + FA 18:2(9Z,12Z) chain [chloroplast] + TG backbone [chloroplast]. SLIME reaction, no gene assigned.
- [GL0301] TG(18:3(9Z,12Z,15Z)/16:3(7Z,10Z,13Z)/18:0) [plastoglobuli] => FA 16:3(7Z,10Z,13Z) chain [chloroplast] + FA 18:0 chain [chloroplast] + FA 18:3(9Z,12Z,15Z) chain [chloroplast] + TG backbone [chloroplast]. SLIME reaction, no gene assigned.
- [GL0301] TG(16:2(7Z,10Z)_18:1(9Z)_18:3(9Z,12Z,15Z)) [plastoglobuli] => FA 16:2(7Z,10Z) chain [chloroplast] + FA 18:1(9Z) chain [chloroplast] + FA 18:3(9Z,12Z,15Z) chain [chloroplast] + TG backbone [chloroplast]. SLIME reaction, no gene assigned.
- [GL0301] TG(18:3(9Z,12Z,15Z)/18:3(9Z,12Z,15Z)/16:1(7Z)) [plastoglobuli] => FA 16:1(7Z) chain [chloroplast] + 2 FA 18:3(9Z,12Z,15Z) chain [chloroplast] + TG backbone [chloroplast]. SLIME reaction, no gene assigned.
- [GL0301] TG(16:2(7Z,10Z)_18:2(9Z,12Z)_18:3(9Z,12Z,15Z)) [plastoglobuli] => FA 16:2(7Z,10Z) chain [chloroplast] + FA 18:2(9Z,12Z) chain [chloroplast] + FA 18:3(9Z,12Z,15Z) chain [chloroplast] + TG backbone [chloroplast]. SLIME reaction, no gene assigned.
- [GL0301] TG(16:3(7Z,10Z,13Z)_18:2(9Z,12Z)_18:2(9Z,12Z)) [plastoglobuli] => FA 16:3(7Z,10Z,13Z) chain [chloroplast] + 2 FA 18:2(9Z,12Z) chain [chloroplast] + TG backbone [chloroplast]. SLIME reaction, no gene assigned.
- [GL0301] TG(18:3(9Z,12Z,15Z)/16:3(7Z,10Z,13Z)/18:1(9Z)) [plastoglobuli] => FA 16:3(7Z,10Z,13Z) chain [chloroplast] + FA 18:1(9Z) chain [chloroplast] + FA 18:3(9Z,12Z,15Z) chain [chloroplast] + TG backbone [chloroplast]. SLIME reaction, no gene assigned.
- [GL0301] TG(16:2(7Z,10Z)_18:3(9Z,12Z,15Z)_18:3(9Z,12Z,15Z)) [plastoglobuli] => FA 16:2(7Z,10Z) chain [chloroplast] + 2 FA 18:3(9Z,12Z,15Z) chain [chloroplast] + TG backbone [chloroplast]. SLIME reaction, no gene assigned.
- [GL0301] TG(16:3(7Z,10Z,13Z)_18:2(9Z,12Z)_18:3(9Z,12Z,15Z)) [plastoglobuli] => FA 16:3(7Z,10Z,13Z) chain [chloroplast] + FA 18:2(9Z,12Z) chain [chloroplast] + FA 18:3(9Z,12Z,15Z) chain [chloroplast] + TG backbone [chloroplast]. SLIME reaction, no gene assigned.
- [GL0301] TG(16:3(7Z,10Z,13Z)_18:3(9Z,12Z,15Z)_18:3(9Z,12Z,15Z)) [plastoglobuli] => FA 16:3(7Z,10Z,13Z) chain [chloroplast] + 2 FA 18:3(9Z,12Z,15Z) chain [chloroplast] + TG backbone [chloroplast]. SLIME reaction, no gene assigned.